Arginine and proline metabolism in Streptococcus sp. FDAARGOS_522
Subsystem of 2420310.3 (emmamglass/PATHGENN), a genome-scale metabolic model of Streptococcus sp. FDAARGOS_522. It holds 16 reactions and 23 genes.
The model file names no subsystems; reactions are grouped by the subsystem or pathway that their identifiers have in BiGG, VMH, KEGG or MetaCyc, so a group may be only a fragment of its pathway.
The model names genes by KEGG entries, such as kpv:KPNIH29_09480. These are probably homologs, not this organism's own genes.

- gamma-Glutamyl-GABA + H2O ⇌ GABA + L-Glutamate in the cytosol. 4-(Glutamylamino)butanoate amidohydrolase (EC 3.5.1.94), encoded by kpv:KPNIH29_09480.
- ATP + L-Glutamate ⇌ L-Glutamyl 5-phosphate + ADP in the cytosol. ATP-L-glutamate 5-phosphotransferase (EC 2.7.2.11), encoded by sag:SAG0283.
- NADPH + H+ + L-Glutamyl 5-phosphate → L-Glutamate5-semialdehyde + NADP + Phosphate in the cytosol. Glutamate-5-Semialdehyde Dehydrogenase, Glyoxysome (EC 1.2.1.41), encoded by sag:SAG0284.
- Acetyl-CoA + L-Glutamate → N-Acetyl-L-glutamate + CoA + H+ in the cytosol. Amino-Acid N-Acetyltransferase (EC 2.3.1.1), encoded by aoi:AORI_2263.
- 4-Guanidinobutanamide + H2O → 4-Guanidinobutanoate + NH3 in the cytosol. 4-Guanidinobutanamide amidohydrolase (EC 3.5.1.4), encoded by lagg:B0E33_10030 or sagm:BSA_15530 or sag:SAG1611.
- Putrescine + Acetyl-CoA → N-Acetylputrescine + CoA + H+ in the cytosol. Acetyl-Coa:Putrescine N-Acetyltransferase (EC 2.3.1.57), encoded by tje:TJEJU_1816 or pms:KNP414_04298 or fpe:Ferpe_0689 or halj:G9465_20700 or vsc:VSVS12_03417 or fmg:HYN48_00045.
- Allophanate + H2O + 3 H+ → 2 CO2 + 2 NH3 in the cytosol. Urea-1-carboxylate amidohydrolase (EC 3.5.1.54), encoded by ndp:E2C04_14660.
- Ornithine + Carbamoylphosphate → Citrulline + Phosphate + H+ in the cytosol. Carbamoyl-phosphate:L-ornithine carbamoyltransferase (EC 2.1.3.3), encoded by sak:SAK_2123 or csci:HDCHBGLK_00892 or sak:SAK_2065.
- trans-4-Hydroxy-L-proline + NAD ⇌ 3-Hydroxy-L-1-pyrroline-5-carboxylate + NADH + 2 H+ in the cytosol. HPROa (EC 1.5.1.2), encoded by sag:SAG0173 or fpla:A4U99_07255.
- NADP + trans-4-Hydroxy-L-proline ⇌ NADPH + 2 H+ + 3-Hydroxy-L-1-pyrroline-5-carboxylate in the cytosol. L-hydroxyproline dehydrogenase (NADP) (EC 1.5.1.2), encoded by sag:SAG0173 or fpla:A4U99_07255.
- Creatinine + H2O ⇌ Creatine in the cytosol. Creatinine amidohydrolase (EC 3.5.2.10), encoded by crs:FQB35_12790.
- H2O + L-Arginine → NH3 + Citrulline in the cytosol. ARGININE-DEIMINASE-RXN (EC 3.5.3.6), encoded by sagm:BSA_21750.
- Ornithine → L-Proline + NH3 in the cytosol. L-Ornithine Ammonia-Lyase (Cyclizing; L-Proline-Forming) (EC 4.3.1.12), encoded by car:cauri_1343.
- L-Proline → D-Proline in the cytosol. Proline Racemase (EC 5.1.1.4), encoded by hdi:HDIA_0807.
- NADP + L-Proline ⇌ 1-Pyrroline-5-carboxylate + NADPH + 2 H+ in the cytosol. 1-pyrroline-5-carboxylate reductase (EC 1.5.1.2), encoded by sag:SAG0173 or fpla:A4U99_07255.
- NAD + L-Proline ⇌ NADH + 2 H+ + 1-Pyrroline-5-carboxylate in the cytosol. 1-pyrroline-5-carboxylate reductase (EC 1.5.1.2), encoded by sag:SAG0173 or fpla:A4U99_07255.